One subsystem of Path2Models BMID000000141616, a genome-scale metabolic model of Flavobacterium psychrophilum (strain JIP02/86 / ATCC 49511): 22 reactions and 22 genes.
The model assigns no subsystems; reactions are grouped by the KEGG pathway of their KEGG reaction, so a group may be only a fragment of its pathway. Arrows are two-way because the pipeline did not curate directions.

1. GDP-mannose 4,6-hydro-lyase (GDP-4-dehydro-6-deoxy-D-mannose-forming), EC 4.2.1.47
   H2O + GDP-4-dehydro-6-deoxy-alpha-D-mannose(2-) ⇌ GDP-alpha-D-mannose  (intracellular)
   Genes: FP1640

2. GTP:alpha-D-mannose-1-phosphate guanylyltransferase, EC 2.7.7.13
   H(+) + GTP + alpha-D-mannose 1-phosphate(2-) ⇌ diphosphate(3-) + GDP-alpha-D-mannose  (intracellular)
   Genes: FP1381

3. GDP:D-mannose-1-phosphate guanylyltransferase, EC 2.7.7.22
   H(+) + GDP-alpha-D-mannose + phosphate ⇌ H(+) + GDP(2-) + alpha-D-mannose 1-phosphate(2-)  (intracellular)
   Genes: FP1381 or MetaCyc_GJEP_2418_MONOMER

4. D-mannose 6-phosphate 1,6-phosphomutase, EC 5.4.2.8
   alpha-D-mannose 1-phosphate(2-) ⇌ D-mannopyranose 6-phosphate(2-)  (intracellular)
   Genes: FP0854 or MetaCyc_GJEP_1508_MONOMER

5. D-mannose-6-phosphate aldose-ketose-isomerase, EC 5.3.1.8
   beta-D-fructofuranose 6-phosphate(2-) ⇌ D-mannopyranose 6-phosphate(2-)  (intracellular)
   Genes: FP1789

6. CTP:N-acetylneuraminate cytidylyltransferase, EC 2.7.7.43
   H(+) + diphosphate(3-) + CMP-N-acetyl-beta-neuraminate ⇌ N-acetylneuraminate + CTP(3-)  (intracellular)
   Genes: FP1257

7. phosphoenolpyruvate:N-acetyl-D-mannosamine C-(1-carboxyvinyl)transferase (phosphate-hydrolysing, 2-carboxy-2-oxoethyl-forming), EC 2.5.1.56, 4.1.3.19
   H2O + N-acetyl-alpha-D-mannosamine + phosphoenolpyruvate ⇌ N-acetylneuraminate + phosphate  (intracellular)
   Genes: FP1256

8. CTP:N-glycoloylneuraminate cytidylyltransferase, EC 2.7.7.43
   H(+) + diphosphate(3-) + CMP-N-glycoloyl-beta-neuraminate(2-) ⇌ N-glycoloylneuraminate + CTP(3-)  (intracellular)
   Genes: FP1257

9. UDP-glucose 4-epimerase, EC 5.1.3.2
   UDP-D-glucose(2-) ⇌ UDP-alpha-D-galactose  (intracellular)
   Genes: FP0406 or FP1281

10. UDP-N-acetyl-D-glucosamine 4-epimerase, EC 5.1.3.2, 5.1.3.7
   UDP-N-acetyl-alpha-D-glucosamine(2-) ⇌ UDP-N-acetyl-alpha-D-galactosamine  (intracellular)
   Genes: FP1297

11. R06894, EC 1.1.1.-
   H2O + 2 NAD(+) + UDP-N-acetyl-alpha-D-galactosamine ⇌ 2 H(+) + H(+) + 2 NADH(2-) + UDP-N-2-acetamido-2-deoxy-alpha-D-glucuronate  (intracellular)
   Genes: FP1296

12. UDP-glucose:NAD+ 6-oxidoreductase, EC 1.1.1.22
   H2O + UDP-D-glucose(2-) + 2 NAD(+) ⇌ 3 H(+) + 2 NADH(2-) + UDP-alpha-D-glucuronate(3-)  (intracellular)
   Genes: FP1295

13. UDP-N-acetylmuramate:NADP+ oxidoreductase, EC 1.1.1.158
   H(+) + NADH(2-) + UDP-N-acetyl-3-O-(1-carboxylatovinyl)-alpha-D-glucosamine ⇌ UDP-N-acetyl-alpha-D-muramate + NAD(+)  (intracellular)
   Genes: FP1996

14. UDP-N-acetylmuramate:NADP+ oxidoreductase, EC 1.1.1.158
   H(+) + UDP-N-acetyl-3-O-(1-carboxylatovinyl)-alpha-D-glucosamine + NADPH ⇌ NADP(+) + UDP-N-acetyl-alpha-D-muramate  (intracellular)
   Genes: FP1996 or MetaCyc_GJEP_3496_MONOMER

15. Phosphoenolpyruvate:UDP-N-acetyl-D-glucosamine 1-carboxyvinyl-transferase, EC 2.5.1.7
   UDP-N-acetyl-alpha-D-glucosamine(2-) + phosphoenolpyruvate ⇌ UDP-N-acetyl-3-O-(1-carboxylatovinyl)-alpha-D-glucosamine + phosphate  (intracellular)
   Genes: FP2014

16. N-acetylmuramate 6-phosphate hydro-lyase (N-acetyl-D-glucosamine 6-phosphate forming), EC 4.2.1.126
   (R)-lactate + N-acetyl-D-glucosamine 6-phosphate ⇌ N-acetyl-beta-muramate 6-phosphate + H2O  (intracellular)
   Genes: FP0725 or MetaCyc_GJEP_1280_MONOMER

17. phosphoenolpyruvate:N-acetyl-D-mannosamine-6-phosphate C-(1-carboxyvinyl)transferase (phosphate-hydrolysing, 2-carboxy-2-oxoethyl-forming), EC 2.5.1.56, 2.5.1.57
   N-acetyl-D-mannosamine-6-phosphate + H2O + phosphoenolpyruvate ⇌ N-acetylneuraminate-9-phosphate + phosphate  (intracellular)
   Genes: FP1256 or MetaCyc_GJEP_2210_MONOMER

18. UDP-N-acetyl-D-glucosamine 2-epimerase, EC 3.2.1.-, 3.2.1.183, 5.1.3.14
   H2O + UDP-N-acetyl-alpha-D-glucosamine(2-) ⇌ H(+) + UDP + N-acetyl-alpha-D-mannosamine  (intracellular)

19. alpha-D-Glucose 6-phosphate ketol-isomerase, EC 5.3.1.9
   beta-D-fructofuranose 6-phosphate(2-) ⇌ alpha-D-glucose 6-phosphate(2-)  (intracellular)
   Genes: FP0145

20. alpha-D-Glucose 1-phosphate 1,6-phosphomutase, EC 5.4.2.10, 5.4.2.2, 5.4.2.5, 5.4.2.6, 5.4.2.8
   alpha-D-glucose 6-phosphate(2-) ⇌ alpha-D-glucose 1-phosphate(2-)  (intracellular)
   Genes: MetaCyc_GJEP_1508_MONOMER

21. L-glutamine:D-fructose-6-phosphate isomerase (deaminating), EC 2.6.1.16
   L-glutamine zwitterion + beta-D-fructofuranose 6-phosphate(2-) ⇌ 2-ammonio-2-deoxy-D-glucopyranose 6-phosphate(1-) + L-glutamate  (intracellular)
   Genes: FP0111 or FP1806

22. D-glucosamine-6-phosphate aminohydrolase (ketol isomerizing), EC 3.5.99.6
   H2O + 2-ammonio-2-deoxy-D-glucopyranose 6-phosphate(1-) ⇌ NH4(+) + beta-D-fructofuranose 6-phosphate(2-)  (intracellular)
   Genes: FP1806 or FP0111

Genes: FP0145, FP1295, FP1789, FP0854, MetaCyc_GJEP_1508_MONOMER, FP1640, FP1381, FP0406, FP1281, FP0111, FP1806, FP1257, FP1297, FP2014, FP1996, MetaCyc_GJEP_3496_MONOMER, FP1256, FP0725, MetaCyc_GJEP_1280_MONOMER, FP1296, MetaCyc_GJEP_2418_MONOMER, MetaCyc_GJEP_2210_MONOMER

Subsystem: Amino sugar and nucleotide sugar metabolism